AGORA2 Enterococcus faecalis Fly1: Vitamin A metabolism
Organism: Enterococcus faecalis Fly1
4 reactions and 9 genes.

reaction | equation | compartment | EC | gene rule | PMID
Retinol Dehydrogenase (All-Trans) | NAD+ + All-trans-Retinol <=> H+ + NADH + All-trans-Retinal | cytosol | 1.1.1.1, 1.1.1.105 | EFKG_RS08000 or WP_002375532.1 or WP_002377344.1 or WP_002363984.1 or EFKG_RS13555 or EFKG_RS14520 | -
Retinol Isomerase (11-Cis) | All-trans-Retinol <=> 11-cis-retinol | cytosol | 5.2.1.7 | WP_025187265.1 | -
Long-Chain-Alcohol O-Fatty-Acyltransferase | Palmitoyl-CoA (n-C16:0CoA) + 11-cis-retinol <=> 11-Cis-Retinyl-Palmitate + CoA | cytosol | 2.3.1.75, 2.3.1.76, 2.3.1.135 | EFKG_RS08240 or WP_002355836.1 | -
Acyl-CoA:retinol O-acyltransferase | Acyl coenzyme A + All-trans-Retinol <=> Retinyl Ester + CoA + H+ | cytosol | - | EFKG_RS08240 or WP_002355836.1 | -

Genes: EFKG_RS08240, WP_002355836.1, EFKG_RS08000, WP_002375532.1, WP_002377344.1, WP_002363984.1, EFKG_RS13555, EFKG_RS14520, WP_025187265.1